Glycerophospholipid metabolism in Enterococcus faecium EnGen0323
Subsystem of AGORA2 Enterococcus faecium EnGen0323, a genome-scale metabolic model of Enterococcus faecium EnGen0323, version 2.01. It holds 136 reactions and 64 genes.

reaction | equation | compartment | EC | gene rule | PMID
AIHPDCOATA: 14-methyl-hexa-decanoyl-ACP[acyl-carrier-protein] transferase | 14-methyl-hexa-decanoyl-ACP + Coenzyme A <-> acyl carrier protein + fa12coa,Anteiso-C17:0 CoA Anteisoheptadecanoyl-CoA | cytosol | 2.3.1.180 | fabD or UKO_RS14615 or UKO_RS05280 | -
2MBCOATA: 2-methylbutanoyl-CoA[acyl-carrier-protein] transferase | 2-methylbutanoyl-CoA(4-) + acyl carrier protein <-> 2-methylbutanoyl-ACP,2-methylbutyryl-ACP + Coenzyme A | cytosol | 2.3.1.180 | UKO_RS14615 or UKO_RS05280 or fabD | -
AIPDCOATA: 12-methyl-tetra-decanoyl-ACP[acyl-carrier-protein] transferase | 12-methyl-tetra-decanoyl-ACP + Coenzyme A <-> acyl carrier protein + fa4coa,Anteiso-C15:0 CoA Anteisopentadecanoyl-CoA | cytosol | 2.3.1.180 | UKO_RS05280 or UKO_RS14615 or fabD | -
IBCOATA: 2-methylpropionyl-CoA[acyl-carrier-protein] transferase | acyl carrier protein + isobutyryl-CoA(4-) <-> 2-methylpropionyl-ACP,isobutyryl-ACP + Coenzyme A | cytosol | 2.3.1.180 | fabD or UKO_RS05280 or UKO_RS14615 | -
IHDCOATA: 14-methyl-pentadecanoyl-ACP[acyl-carrier-protein] transferase | 14-methyl-pentadecanoyl-ACP + Coenzyme A <-> acyl carrier protein + fa6coa,Iso-C16:0 CoA Isohexadecanoyl-CoA | cytosol | 2.3.1.180 | UKO_RS05280 or UKO_RS14615 or fabD | -
IHPDCOATA: 15-methyl-hexa-decanoyl-ACP[acyl-carrier-protein] transferase | 15-methyl-hexa-decanoyl-ACP + Coenzyme A <-> acyl carrier protein + fa11coa, Iso-C17:0 CoA Isoheptadecanoyl-CoA | cytosol | 2.3.1.180 | UKO_RS14615 or UKO_RS05280 or fabD | -
IPDCOATA: 13-methyl-tetra-decanoyl-ACP[acyl-carrier-protein] transferase | 13-methyl-tetra-decanoyl-ACP + Coenzyme A <-> acyl carrier protein + fa3coa,Iso-C15:0 CoA Isopentadecanoyl-CoA | cytosol | 2.3.1.180 | fabD or UKO_RS05280 or UKO_RS14615 | -
ITDCOATA: 12-methyl-tridecanoyl-ACP[acyl-carrier-protein] transferase | 12-methyl-tridecanoyl-ACP + Coenzyme A <-> acyl carrier protein + fa1coa,Iso-C14:0 CoA Isotetradecanoyl-CoA | cytosol | 2.3.1.180 | fabD or UKO_RS14615 or UKO_RS05280 | -
IVCOATA: 3-methylbutanoyl-CoA[acyl-carrier-protein] transferase | acyl carrier protein + Isovaleryl-CoA <-> 3-methylbutanoyl-ACP,isovaleryl-ACP + Coenzyme A | cytosol | 2.3.1.180 | UKO_RS14615 or UKO_RS05280 or fabD | -
MACPMT: Malonyl CoAacyl carrier protein S malonyltransferase | acyl carrier protein + Malonyl-CoA -> Coenzyme A + Malonyl-[acyl-carrier protein] | cytosol | - | UKO_RS05280 or UKO_RS14615 or fabD | -
PMTCOATA: hexadecanoyl-ACP[acyl-carrier-protein] transferase | Coenzyme A + Palmitoyl-ACP (n-C16:0ACP) <-> acyl carrier protein + Palmitoyl-CoA (n-C16:0CoA) | cytosol | 2.3.1.180 | UKO_RS05280 or UKO_RS14615 or fabD | -
STCOATA: stearyl-ACP[acyl-carrier-protein] transferase | Coenzyme A + Octadecanoyl-ACP (n-C18:0ACP) <-> acyl carrier protein + Stearoyl-CoA (n-C18:0CoA) | cytosol | 2.3.1.180 | fabD or UKO_RS14615 or UKO_RS05280 | -
TDCOATA: tetradecanoyl-ACP[acyl-carrier-protein] transferase | Coenzyme A + Myristoyl-ACP (n-C14:0ACP) <-> acyl carrier protein + Tetradecanoyl-CoA (n-C14:0CoA) | cytosol | 2.3.1.180 | UKO_RS05280 or UKO_RS14615 or fabD | -
ACOAAGPAT140: myristoyl-1-acylglycerol-3-phosphate O-acyltransferase | 1-tetradecanoyl-sn-glycerol 3-phosphate + Tetradecanoyl-CoA (n-C14:0CoA) -> Coenzyme A + 1,2-ditetradecanoyl-sn-glycerol 3-phosphate | cytosol | 2.3.1.51 | E6A31_RS11725 or UKO_RS10100 | -
DASYN140: CDP-diacylglycerol synthetase (n-C14:0) | CTP + proton + 1,2-ditetradecanoyl-sn-glycerol 3-phosphate -> CDP-1,2-ditetradecanoylglycerol + Diphosphate | cytosol | 2.7.7.41 | UKO_RS15950 or E6A31_RS07860 | -
PGSA140: Phosphatidylglycerol synthase (n-C14:0) | CDP-1,2-ditetradecanoylglycerol + Glycerol 3-phosphate -> CMP + proton + Phosphatidylglycerophosphate (ditetradecanoyl, n-C14:0) | cytosol | 2.7.8.5 | pgsA or UKO_RS13675 or UKO_RS14800 | -
PGPP140: phosphatidylglycerol phosphate phosphatase (n-C14:0) | Water + Phosphatidylglycerophosphate (ditetradecanoyl, n-C14:0) -> Phosphatidylglycerol (ditetradecanoyl, n-C14:0) + hydrogenphosphate | cytosol | 3.1.3.27 | E6A31_RS10080 | -
CLPNS140: myristoyl-cardiolipin synthase | 2 Phosphatidylglycerol (ditetradecanoyl, n-C14:0) <-> cardiolipin (tetratetradecanoyl, n-C14:0) + Glycerol | cytosol | 2.7.8.- | UKO_RS08120 or UKO_RS18915 | -
CLPNS160: palmitoyl-cardiolipin synthase | 2 Phosphatidylglycerol (dihexadecanoyl, n-C16:0) <-> cardiolipin (tetrahexadecanoyl, n-C16:0) + Glycerol | cytosol | 2.7.8.- | UKO_RS18915 or UKO_RS08120 | -
CLPNS180: stearoyl-cardiolipin synthase | 2 Phosphatidylglycerol (dioctadecanoyl, n-C18:0) <-> cardiolipin (tetraoctadecanoyl, n-C18:0) + Glycerol | cytosol | 2.7.8.- | UKO_RS18915 or UKO_RS08120 | -
CLPNSAI15: anteisopentadecanoyl-cardiolipin synthase | 2 Phosphatidylglycerol (12-methyl-tetradecanoyl, anteiso-C15) <-> cardiolipin (12-methyl-tetradecanoyl, anteiso-C15) + Glycerol | cytosol | 2.7.8.- | UKO_RS18915 or UKO_RS08120 | -
CLPNSAI17: anteisoheptadecanoyl-cardiolipin synthase | 2 Phosphatidylglycerol (14-methyl-hexadecanoyl, anteiso-C17) <-> cardiolipin (14-methyl-hexadecanoyl, anteiso-C17) + Glycerol | cytosol | 2.7.8.- | UKO_RS18915 or UKO_RS08120 | -
CLPNSI14: isotetradecanoyl-cardiolipin synthase | 2 Phosphatidylglycerol (12-methyltridecanoyl, iso-C14) <-> cardiolipin (12-methyl-tridecanoyl, iso-C14) + Glycerol | cytosol | 2.7.8.- | UKO_RS08120 or UKO_RS18915 | -
CLPNSI15: isopentadecanoyl-cardiolipin synthase | 2 Phosphatidylglycerol (13-methyltetradecanoyl, iso-C15) <-> cardiolipin (13-methyl-tetradecanoyl, iso-C15) + Glycerol | cytosol | 2.7.8.- | UKO_RS08120 or UKO_RS18915 | -
CLPNSI16: isohexadecanoyl-cardiolipin synthase | 2 Phosphatidylglycerol (14-methylpentadecanoyl, iso-C16) <-> cardiolipin (14-methyl-pentadecanoyl, iso-C16) + Glycerol | cytosol | 2.7.8.- | UKO_RS18915 or UKO_RS08120 | -
CLPNSI17: isoheptadecanoyl-cardiolipin synthase | 2 Phosphatidylglycerol (15-methyl-hexadecanoyl, iso-C17) <-> cardiolipin (15-methyl-hexadecanoyl, iso-C17) + Glycerol | cytosol | 2.7.8.- | UKO_RS18915 or UKO_RS08120 | -
GLYCDx: Glycerol dehydrogenase | Glycerol + Nicotinamide adenine dinucleotide -> glycerone + proton + Nicotinamide adenine dinucleotide - reduced | cytosol | 1.1.1.6 | (E6A31_RS10395 or UKO_RS16745 or UKO_RS09330 or UKO_RS16740) or (UKO_RS16745 or E6A31_RS10395 or UKO_RS16740 or UKO_RS09330) | -
GLYK: Glycerol Kinase | ATP + Glycerol -> ADP + Glycerol 3-phosphate + proton | cytosol | 2.7.1.30 | UKO_RS14780 or WP_002294668.1 | -
G3PAT120: glycerol-3-phosphate acyltransferase (C12:0) | Dodecanoyl-ACP (n-C12:0ACP) + Glycerol 3-phosphate -> 1-acyl-sn-glycerol 3-phosphate(2-) + acyl carrier protein | cytosol | 2.3.1.15 | plsY or (UKO_RS04545 and UKO_RS18560) | -
AGPAT120: 1-tetradecanoyl-sn-glycerol 3-phosphate O-acyltransferase (n-C12:0) | 1-acyl-sn-glycerol 3-phosphate(2-) + Dodecanoyl-ACP (n-C12:0ACP) -> acyl carrier protein + 1,2-didodecanoyl-sn-glycerol 3-phosphate | cytosol | 2.3.1.51 | UKO_RS10100 or E6A31_RS11725 | -
DASYN120: CDP-diacylglycerol synthetase (n-C12:0) | CTP + proton + 1,2-didodecanoyl-sn-glycerol 3-phosphate -> CDP-1,2-didodecanoylglycerol + Diphosphate | cytosol | 2.7.7.41 | UKO_RS15950 or E6A31_RS07860 | -
PGSA120: Phosphatidylglycerol synthase (n-C12:0) | CDP-1,2-didodecanoylglycerol + Glycerol 3-phosphate -> CMP + proton + Phosphatidylglycerophosphate (didodecanoyl, n-C12:0) | cytosol | 2.7.8.5 | pgsA or UKO_RS13675 or UKO_RS14800 | -
PGPP120: phosphatidylglycerol phosphate phosphatase (n-C14:0) | Water + Phosphatidylglycerophosphate (didodecanoyl, n-C12:0) -> Phosphatidylglycerol (didodecanoyl, n-C12:0) + hydrogenphosphate | cytosol | 3.1.3.27 | E6A31_RS10080 | -
G3PAT140: glycerol-3-phosphate acyltransferase (C14:0) | Glycerol 3-phosphate + Myristoyl-ACP (n-C14:0ACP) -> 1-tetradecanoyl-sn-glycerol 3-phosphate + acyl carrier protein | cytosol | 2.3.1.15 | plsY or (UKO_RS18560 and UKO_RS04545) | -
AGPAT140: 1-tetradecanoyl-sn-glycerol 3-phosphate O-acyltransferase (n-C14:0) | 1-tetradecanoyl-sn-glycerol 3-phosphate + Myristoyl-ACP (n-C14:0ACP) -> acyl carrier protein + 1,2-ditetradecanoyl-sn-glycerol 3-phosphate | cytosol | 2.3.1.51 | UKO_RS10100 or E6A31_RS11725 | -
G3PAT141: glycerol-3-phosphate acyltransferase (C14:1) | Glycerol 3-phosphate + cis-tetradec-7-enoyl-[acyl-carrier protein] (n-C14:1) -> 1-tetradec-7-enoyl-sn-glycerol 3-phosphate + acyl carrier protein | cytosol | 2.3.1.15 | plsY or (UKO_RS04545 and UKO_RS18560) | -
AGPAT141: 1-tetradec-7-enoyl-sn-glycerol 3-phosphate O-acyltransferase (n-C14:1) | 1-tetradec-7-enoyl-sn-glycerol 3-phosphate + cis-tetradec-7-enoyl-[acyl-carrier protein] (n-C14:1) -> acyl carrier protein + 1,2-ditetradec-7-enoyl-sn-glycerol 3-phosphate | cytosol | 2.3.1.51 | E6A31_RS11725 or UKO_RS10100 | -
DASYN141: CDP-diacylglycerol synthetase (n-C14:1) | CTP + proton + 1,2-ditetradec-7-enoyl-sn-glycerol 3-phosphate -> CDP-1,2-ditetradec-7-enoylglycerol + Diphosphate | cytosol | 2.7.7.41 | E6A31_RS07860 or UKO_RS15950 | -
PGSA141: Phosphatidylglycerol synthase (n-C14:1) | CDP-1,2-ditetradec-7-enoylglycerol + Glycerol 3-phosphate -> CMP + proton + Phosphatidylglycerophosphate (ditetradec-7-enoyl, n-C14:1) | cytosol | 2.7.8.5 | UKO_RS14800 or UKO_RS13675 or pgsA | -
PGPP141: phosphatidylglycerol phosphate phosphatase (n-C14:1) | Water + Phosphatidylglycerophosphate (ditetradec-7-enoyl, n-C14:1) -> Phosphatidylglycerol (ditetradec-7-enoyl, n-C14:1) + hydrogenphosphate | cytosol | 3.1.3.27 | E6A31_RS10080 | -
G3PAT160: glycerol-3-phosphate acyltransferase (C16:0) | Glycerol 3-phosphate + Palmitoyl-ACP (n-C16:0ACP) -> 1-hexadecanoyl-sn-glycerol 3-phosphate + acyl carrier protein | cytosol | 2.3.1.15 | plsY or (UKO_RS04545 and UKO_RS18560) | -
ACOAAGPAT160: palmitoyl-1-acylglycerol-3-phosphate O-acyltransferase | 1-hexadecanoyl-sn-glycerol 3-phosphate + Palmitoyl-CoA (n-C16:0CoA) -> Coenzyme A + 1,2-dihexadecanoyl-sn-glycerol 3-phosphate | cytosol | 2.3.1.51 | E6A31_RS11725 or UKO_RS10100 | -
DASYN160: CDP-diacylglycerol synthetase (n-C16:0) | CTP + proton + 1,2-dihexadecanoyl-sn-glycerol 3-phosphate -> CDP-1,2-dihexadecanoylglycerol + Diphosphate | cytosol | 2.7.7.41 | UKO_RS15950 or E6A31_RS07860 | -
PGSA160: Phosphatidylglycerol synthase (n-C16:0) | CDP-1,2-dihexadecanoylglycerol + Glycerol 3-phosphate -> CMP + proton + Phosphatidylglycerophosphate (dihexadecanoyl, n-C16:0) | cytosol | 2.7.8.5 | UKO_RS13675 or UKO_RS14800 or pgsA | -
PGPP160: phosphatidylglycerol phosphate phosphatase (n-C16:0) | Water + Phosphatidylglycerophosphate (dihexadecanoyl, n-C16:0) -> Phosphatidylglycerol (dihexadecanoyl, n-C16:0) + hydrogenphosphate | cytosol | 3.1.3.27 | E6A31_RS10080 | -
AGPAT160: 1-hexadecanoyl-sn-glycerol 3-phosphate O-acyltransferase (n-C16:0) | 1-hexadecanoyl-sn-glycerol 3-phosphate + Palmitoyl-ACP (n-C16:0ACP) -> acyl carrier protein + 1,2-dihexadecanoyl-sn-glycerol 3-phosphate | cytosol | 2.3.1.51 | E6A31_RS11725 or UKO_RS10100 | -
G3PAT161: glycerol-3-phosphate acyltransferase (C16:1) | Glycerol 3-phosphate + cis-hexadec-9-enoyl-[acyl-carrier protein] (n-C16:1) -> 1-hexadec-9-enoyl-sn-glycerol 3-phosphate + acyl carrier protein | cytosol | 2.3.1.15 | plsY or (UKO_RS18560 and UKO_RS04545) | -
AGPAT161: 1-hexadec-7-enoyl-sn-glycerol 3-phosphate O-acyltransferase (n-C16:1) | 1-hexadec-9-enoyl-sn-glycerol 3-phosphate + cis-hexadec-9-enoyl-[acyl-carrier protein] (n-C16:1) -> acyl carrier protein + 1,2-dihexadec-9-enoyl-sn-glycerol 3-phosphate | cytosol | 2.3.1.51 | E6A31_RS11725 or UKO_RS10100 | -
DASYN161: CDP-diacylglycerol synthetase (n-C16:1) | CTP + proton + 1,2-dihexadec-9-enoyl-sn-glycerol 3-phosphate -> CDP-1,2-dihexadec-9-enoylglycerol + Diphosphate | cytosol | 2.7.7.41 | E6A31_RS07860 or UKO_RS15950 | -
PGSA161: Phosphatidylglycerol synthase (n-C16:1) | CDP-1,2-dihexadec-9-enoylglycerol + Glycerol 3-phosphate -> CMP + proton + Phosphatidylglycerophosphate (dihexadec-9-enoyl, n-C16:1) | cytosol | 2.7.8.5 | pgsA or UKO_RS13675 or UKO_RS14800 | -
PGPP161: phosphatidylglycerol phosphate phosphatase (n-C16:1) | Water + Phosphatidylglycerophosphate (dihexadec-9-enoyl, n-C16:1) -> Phosphatidylglycerol (dihexadec-9-enoyl, n-C16:1) + hydrogenphosphate | cytosol | 3.1.3.27 | E6A31_RS10080 | -
G3PAT180: glycerol-3-phosphate acyltransferase (C18:0) | Glycerol 3-phosphate + Octadecanoyl-ACP (n-C18:0ACP) -> 1-octadecanoyl-sn-glycerol 3-phosphate + acyl carrier protein | cytosol | 2.3.1.15 | plsY or (UKO_RS18560 and UKO_RS04545) | -
ACOAAGPAT180: stearoyl-1-acylglycerol-3-phosphate O-acyltransferase | 1-octadecanoyl-sn-glycerol 3-phosphate + Stearoyl-CoA (n-C18:0CoA) -> Coenzyme A + 1,2-dioctadecanoyl-sn-glycerol 3-phosphate | cytosol | 2.3.1.51 | UKO_RS10100 or E6A31_RS11725 | -
DASYN180: CDP-diacylglycerol synthetase (n-C18:0) | CTP + proton + 1,2-dioctadecanoyl-sn-glycerol 3-phosphate -> CDP-1,2-dioctadecanoylglycerol + Diphosphate | cytosol | 2.7.7.41 | E6A31_RS07860 or UKO_RS15950 | -
PGSA180: Phosphatidylglycerol synthase (n-C18:0) | CDP-1,2-dioctadecanoylglycerol + Glycerol 3-phosphate -> CMP + proton + Phosphatidylglycerophosphate (dioctadecanoyl, n-C18:0) | cytosol | 2.7.8.5 | UKO_RS14800 or UKO_RS13675 or pgsA | -
PGPP180: phosphatidylglycerol phosphate phosphatase (n-C18:0) | Water + Phosphatidylglycerophosphate (dioctadecanoyl, n-C18:0) -> Phosphatidylglycerol (dioctadecanoyl, n-C18:0) + hydrogenphosphate | cytosol | 3.1.3.27 | E6A31_RS10080 | -
PSSA180: Phosphatidylserine syntase (n-C18:0) | CDP-1,2-dioctadecanoylglycerol + L-serine -> CMP + proton + phosphatidylserine (dioctadecanoyl, n-C18:0) | cytosol | 2.7.8.8 | - | -
PSD180: Phosphatidylserine decarboxylase (n-C18:0) | proton + phosphatidylserine (dioctadecanoyl, n-C18:0) -> Carbon dioxide + phosphatidylethanolamine (dioctadecanoyl, n-C18:0) | cytosol | 4.1.1.65 | - | -
AGPAT180: 1-octadecanoyl-sn-glycerol 3-phosphate O-acyltransferase (n-C18:0) | 1-octadecanoyl-sn-glycerol 3-phosphate + Octadecanoyl-ACP (n-C18:0ACP) -> acyl carrier protein + 1,2-dioctadecanoyl-sn-glycerol 3-phosphate | cytosol | 2.3.1.51 | UKO_RS10100 or E6A31_RS11725 | -
G3PAT181: glycerol-3-phosphate acyltransferase (C18:1) | Glycerol 3-phosphate + cis-octadec-11-enoyl-[acyl-carrier protein] (n-C18:1) -> 1-octadec-11-enoyl-sn-glycerol 3-phosphate + acyl carrier protein | cytosol | 2.3.1.15 | plsY or (UKO_RS04545 and UKO_RS18560) | -
AGPAT181: 1-octadec-7-enoyl-sn-glycerol 3-phosphate O-acyltransferase (n-C18:1) | 1-octadec-11-enoyl-sn-glycerol 3-phosphate + cis-octadec-11-enoyl-[acyl-carrier protein] (n-C18:1) -> acyl carrier protein + 1,2-dioctadec-11-enoyl-sn-glycerol 3-phosphate | cytosol | 2.3.1.51 | E6A31_RS11725 or UKO_RS10100 | -
DASYN181: CDP-diacylglycerol synthetase (n-C18:1) | CTP + proton + 1,2-dioctadec-11-enoyl-sn-glycerol 3-phosphate -> CDP-1,2-dioctadec-11-enoylglycerol + Diphosphate | cytosol | 2.7.7.41 | E6A31_RS07860 or UKO_RS15950 | -
PGSA181: Phosphatidylglycerol synthase (n-C18:1) | CDP-1,2-dioctadec-11-enoylglycerol + Glycerol 3-phosphate -> CMP + proton + Phosphatidylglycerophosphate (dioctadec-11-enoyl, n-C18:1) | cytosol | 2.7.8.5 | UKO_RS13675 or UKO_RS14800 or pgsA | -
PGPP181: phosphatidylglycerol phosphate phosphatase (n-C18:1) | Water + Phosphatidylglycerophosphate (dioctadec-11-enoyl, n-C18:1) -> Phosphatidylglycerol (dioctadec-11-enoyl, n-C18:1) + hydrogenphosphate | cytosol | 3.1.3.27 | E6A31_RS10080 | -
G3PATAI15: anteisopentadecanoyl-glycerol-3-phosphate O-acyltransferase | fa4coa,Anteiso-C15:0 CoA Anteisopentadecanoyl-CoA + Glycerol 3-phosphate + proton -> 1-anteisopentadecanoyl-sn-glycerol 3-phosphate (12-methyl-tetradecanoyl, anteiso-C15) + Coenzyme A | cytosol | 2.3.1.15 | plsY or (UKO_RS04545 and UKO_RS18560) | -
ACOAAGPATAI15: anteisopentadecanoyl-1-acylglycerol-3-phosphate O-acyltransferase | 1-anteisopentadecanoyl-sn-glycerol 3-phosphate (12-methyl-tetradecanoyl, anteiso-C15) + fa4coa,Anteiso-C15:0 CoA Anteisopentadecanoyl-CoA -> Coenzyme A + proton + 1,2-dianteisopentadecanoyl-sn-glycerol 3-phosphate (12-methyl-tetradecanoyl, anteiso-C15) | cytosol | 2.3.1.51 | UKO_RS10100 or E6A31_RS11725 | -
DASYNAI15: anteisopentadecanoyl-phosphatidate cytidylyltransferase | CTP + proton + 1,2-dianteisopentadecanoyl-sn-glycerol 3-phosphate (12-methyl-tetradecanoyl, anteiso-C15) -> CDP-1,2-dianteisopentadecanoylglycerol (12-methyl-tetradecanoyl, anteiso-C15) + Diphosphate | cytosol | 2.7.7.41 | E6A31_RS07860 or UKO_RS15950 | -
PGSAAI15: anteisopentadecanoyl-CDPdiacylglycerolsn-glycerol-3-phosphate 3-phosphatidyltransferase | CDP-1,2-dianteisopentadecanoylglycerol (12-methyl-tetradecanoyl, anteiso-C15) + Glycerol 3-phosphate -> CMP + proton + Phosphatidylglycerophosphate (12-methyl-tetradecanoyl, anteiso-C15) | cytosol | 2.7.8.5 | UKO_RS14800 or UKO_RS13675 or pgsA | -
PGPPAI15: anteisopentadecanoyl-Phosphatidylglycerophosphate phosphohydrolase | Water + Phosphatidylglycerophosphate (12-methyl-tetradecanoyl, anteiso-C15) -> Phosphatidylglycerol (12-methyl-tetradecanoyl, anteiso-C15) + hydrogenphosphate | cytosol | 3.1.3.27 | E6A31_RS10080 | -
G3PATAI17: anteisoheptadecanoyl-glycerol-3-phosphate O-acyltransferase | fa12coa,Anteiso-C17:0 CoA Anteisoheptadecanoyl-CoA + Glycerol 3-phosphate -> 1-anteisoheptadecanoyl-sn-glycerol 3-phosphate (14-methyl-hexadecanoyl, anteiso-C17) + Coenzyme A | cytosol | 2.3.1.15 | plsY or (UKO_RS04545 and UKO_RS18560) | -
ACOAAGPATAI17: anteisoheptadecanoyl-1-acylglycerol-3-phosphate O-acyltransferase | 1-anteisoheptadecanoyl-sn-glycerol 3-phosphate (14-methyl-hexadecanoyl, anteiso-C17) + fa12coa,Anteiso-C17:0 CoA Anteisoheptadecanoyl-CoA -> Coenzyme A + 1,2-dianteisoheptadecanoyl-sn-glycerol 3-phosphate (14-methyl-hexadecanoyl, anteiso-C17) | cytosol | 2.3.1.51 | E6A31_RS11725 or UKO_RS10100 | -
DASYNAI17: anteisoheptadecanoyl-phosphatidate cytidylyltransferase | CTP + proton + 1,2-dianteisoheptadecanoyl-sn-glycerol 3-phosphate (14-methyl-hexadecanoyl, anteiso-C17) -> CDP-1,2-dianteisoheptadecanoylglycerol (14-methyl-hexadecanoyl, anteiso-C17) + Diphosphate | cytosol | 2.7.7.41 | E6A31_RS07860 or UKO_RS15950 | -
PGSAAI17: anteisoheptadecanoyl-CDPdiacylglycerolsn-glycerol-3-phosphate 3-phosphatidyltransferase | CDP-1,2-dianteisoheptadecanoylglycerol (14-methyl-hexadecanoyl, anteiso-C17) + Glycerol 3-phosphate -> CMP + proton + Phosphatidylglycerophosphate (14-methyl-hexadecanoyl, anteiso-C17) | cytosol | 2.7.8.5 | pgsA or UKO_RS13675 or UKO_RS14800 | -
PGPPAI17: anteisoheptadecanoyl-Phosphatidylglycerophosphate phosphohydrolase | Water + Phosphatidylglycerophosphate (14-methyl-hexadecanoyl, anteiso-C17) -> Phosphatidylglycerol (14-methyl-hexadecanoyl, anteiso-C17) + hydrogenphosphate | cytosol | 3.1.3.27 | E6A31_RS10080 | -
PSSAAI17: anteisoheptadecanoyl-CDPdiacylglycerol-serine O-phosphatidyltransferase | CDP-1,2-dianteisoheptadecanoylglycerol (14-methyl-hexadecanoyl, anteiso-C17) + L-serine -> CMP + proton + Phosphatidylserine (14-methyl-hexadecanoyl, anteiso-C17) | cytosol | 2.7.8.8 | - | -
PSDAI17: anteisoheptadecanoyl-phosphatidylserine decarboxylase | proton + Phosphatidylserine (14-methyl-hexadecanoyl, anteiso-C17) -> Carbon dioxide + Phosphatidylethanolamine (14-methyl-hexadecanoyl, anteiso-C17) | cytosol | 4.1.1.65 | - | -
PAAI17P: anteisoheptadecanoyl-phosphatidic acid phosphatase | Water + 1,2-dianteisoheptadecanoyl-sn-glycerol 3-phosphate (14-methyl-hexadecanoyl, anteiso-C17) -> 1,2-Dianteisoheptadecanoyl-sn-glycerol + hydrogenphosphate | cytosol | 3.1.3.4 | - | -
AIHDUDPMG: anteisoheptadecanoyl-UDP-glucosyltransferase (monoglucosyl) | 1,2-Dianteisoheptadecanoyl-sn-glycerol + UDPglucose <-> proton + Monoglucosyl-1,2 dianteisoheptadecanoylglycerol + UDP | cytosol | - | - | -
AIHDUPDG: anteisoheptadecanoyl-UDP-glucosyltransferase (diglucosyl) | Monoglucosyl-1,2 dianteisoheptadecanoylglycerol + UDPglucose <-> Diglucosyl-1,2 dianteisoheptadecanoylglycerol + proton + UDP | cytosol | - | - | -
IAHDGK: anteisoheptadecanoyl-Diacylglycerol kinase | 1,2-Dianteisoheptadecanoyl-sn-glycerol + ATP -> ADP + proton + 1,2-dianteisoheptadecanoyl-sn-glycerol 3-phosphate (14-methyl-hexadecanoyl, anteiso-C17) | cytosol | 2.7.1.107 | E6A31_RS02605 or E6A31_RS07250 or WP_010782558.1 or E6A31_RS11590 or UKO_RS07870 or E6A31_RS04595 or E6A31_RS07520 | -
G3PATI14: isotetradecanoyl-glycerol-3-phosphate O-acyltransferase | Glycerol 3-phosphate + proton + fa1coa,Iso-C14:0 CoA Isotetradecanoyl-CoA -> 1-isotetradecanoyl-sn-glycerol 3-phosphate (12-methyl-tridecanoyl, iso-C14) + Coenzyme A | cytosol | 2.3.1.15 | plsY or (UKO_RS18560 and UKO_RS04545) | -
ACOAAGPATI14: isotetradecanoyl-1-acylglycerol-3-phosphate O-acyltransferase | 1-isotetradecanoyl-sn-glycerol 3-phosphate (12-methyl-tridecanoyl, iso-C14) + fa1coa,Iso-C14:0 CoA Isotetradecanoyl-CoA -> Coenzyme A + proton + 1,2-diisotetradecanoyl-sn-glycerol 3-phosphate (12-methyl-tridecanoyl, iso-C14) | cytosol | 2.3.1.51 | UKO_RS10100 or E6A31_RS11725 | -
DASYNI14: isotetradecanoyl-phosphatidate cytidylyltransferase | CTP + proton + 1,2-diisotetradecanoyl-sn-glycerol 3-phosphate (12-methyl-tridecanoyl, iso-C14) -> CDP-1,2-diisotetradecanoylglycerol (12-methyl-tridecanoyl, iso-C14) + Diphosphate | cytosol | 2.7.7.41 | E6A31_RS07860 or UKO_RS15950 | -
PGSAI14: isotetradecanoyl-CDPdiacylglycerolsn-glycerol-3-phosphate 3-phosphatidyltransferase | CDP-1,2-diisotetradecanoylglycerol (12-methyl-tridecanoyl, iso-C14) + Glycerol 3-phosphate -> CMP + proton + Phosphatidylglycerophosphate (12-methyltridecanoyl, iso-C14) | cytosol | 2.7.8.5 | pgsA or UKO_RS13675 or UKO_RS14800 | -
PGPPI14: isotetradecanoyl-Phosphatidylglycerophosphate phosphohydrolase | Water + Phosphatidylglycerophosphate (12-methyltridecanoyl, iso-C14) -> Phosphatidylglycerol (12-methyltridecanoyl, iso-C14) + hydrogenphosphate | cytosol | 3.1.3.27 | E6A31_RS10080 | -
G3PATI15: isopentadecanoyl-glycerol-3-phosphate O-acyltransferase | Glycerol 3-phosphate + proton + fa3coa,Iso-C15:0 CoA Isopentadecanoyl-CoA -> 1-isopentadecanoyl-sn-glycerol 3-phosphate (13-methyl-tetradecanoyl, iso-C15) + Coenzyme A | cytosol | 2.3.1.15 | plsY or (UKO_RS18560 and UKO_RS04545) | -
ACOAAGPATI15: isopentadecanoyl-1-acylglycerol-3-phosphate O-acyltransferase | 1-isopentadecanoyl-sn-glycerol 3-phosphate (13-methyl-tetradecanoyl, iso-C15) + fa3coa,Iso-C15:0 CoA Isopentadecanoyl-CoA -> Coenzyme A + proton + 1,2-diisopentadecanoyl-sn-glycerol 3-phosphate (13-methyl-tetradecanoyl, iso-C15) | cytosol | 2.3.1.51 | E6A31_RS11725 or UKO_RS10100 | -
DASYNI15: isopentadecanoyl-phosphatidate cytidylyltransferase | CTP + proton + 1,2-diisopentadecanoyl-sn-glycerol 3-phosphate (13-methyl-tetradecanoyl, iso-C15) -> CDP-1,2-diisopentadecanoylglycerol (13-methyl-tetradecanoyl, iso-C15) + Diphosphate | cytosol | 2.7.7.41 | E6A31_RS07860 or UKO_RS15950 | -
PGSAI15: isopentadecanoyl-CDPdiacylglycerolsn-glycerol-3-phosphate 3-phosphatidyltransferase | CDP-1,2-diisopentadecanoylglycerol (13-methyl-tetradecanoyl, iso-C15) + Glycerol 3-phosphate -> CMP + proton + Phosphatidylglycerophosphate (13-methyltetradecanoyl, iso-C15) | cytosol | 2.7.8.5 | UKO_RS14800 or UKO_RS13675 or pgsA | -
PGPPI15: isopentadecanoyl-Phosphatidylglycerophosphate phosphohydrolase | Water + Phosphatidylglycerophosphate (13-methyltetradecanoyl, iso-C15) -> Phosphatidylglycerol (13-methyltetradecanoyl, iso-C15) + hydrogenphosphate | cytosol | 3.1.3.27 | E6A31_RS10080 | -
G3PATI16: isohexadecanoyl-glycerol-3-phosphate O-acyltransferase | Glycerol 3-phosphate + proton + fa6coa,Iso-C16:0 CoA Isohexadecanoyl-CoA -> 1-isohexadecanoyl-sn-glycerol 3-phosphate (14-methyl-pentadecanoyl, iso-C16) + Coenzyme A | cytosol | 2.3.1.15 | plsY or (UKO_RS18560 and UKO_RS04545) | -
ACOAAGPATI16: isohexadecanoyl-1-acylglycerol-3-phosphate O-acyltransferase | 1-isohexadecanoyl-sn-glycerol 3-phosphate (14-methyl-pentadecanoyl, iso-C16) + fa6coa,Iso-C16:0 CoA Isohexadecanoyl-CoA -> Coenzyme A + proton + 1,2-diisohexadecanoyl-sn-glycerol 3-phosphate (14-methyl-pentadecanoyl, iso-C16) | cytosol | 2.3.1.51 | UKO_RS10100 or E6A31_RS11725 | -
DASYNI16: isohexadecanoyl-phosphatidate cytidylyltransferase | CTP + proton + 1,2-diisohexadecanoyl-sn-glycerol 3-phosphate (14-methyl-pentadecanoyl, iso-C16) -> CDP-1,2-diisohexadecanoylglycerol (14-methyl-pentadecanoyl, iso-C16) + Diphosphate | cytosol | 2.7.7.41 | UKO_RS15950 or E6A31_RS07860 | -
PGSAI16: isohexadecanoyl-CDPdiacylglycerolsn-glycerol-3-phosphate 3-phosphatidyltransferase | CDP-1,2-diisohexadecanoylglycerol (14-methyl-pentadecanoyl, iso-C16) + Glycerol 3-phosphate -> CMP + proton + Phosphatidylglycerophosphate (14-methylpentadecanoyl, iso-C16) | cytosol | 2.7.8.5 | pgsA or UKO_RS13675 or UKO_RS14800 | -
PGPPI16: isohexadecanoyl-Phosphatidylglycerophosphate phosphohydrolase | Water + Phosphatidylglycerophosphate (14-methylpentadecanoyl, iso-C16) -> Phosphatidylglycerol (14-methylpentadecanoyl, iso-C16) + hydrogenphosphate | cytosol | 3.1.3.27 | E6A31_RS10080 | -
G3PATI17: isoheptadecanoyl-glycerol-3-phosphate O-acyltransferase | Glycerol 3-phosphate + fa11coa, Iso-C17:0 CoA Isoheptadecanoyl-CoA -> 1-isoheptadecanoyl-sn-glycerol 3-phosphate (15-methyl-hexadecanoyl, iso-C17) + Coenzyme A | cytosol | 2.3.1.15 | plsY or (UKO_RS18560 and UKO_RS04545) | -
ACOAAGPATI17: isoheptadecanoyl-1-acylglycerol-3-phosphate O-acyltransferase | 1-isoheptadecanoyl-sn-glycerol 3-phosphate (15-methyl-hexadecanoyl, iso-C17) + fa11coa, Iso-C17:0 CoA Isoheptadecanoyl-CoA -> Coenzyme A + 1,2-diisoheptadecanoyl-sn-glycerol 3-phosphate (15-methyl-hexadecanoyl, iso-C17) | cytosol | 2.3.1.51 | E6A31_RS11725 or UKO_RS10100 | -
DASYNI17: isoheptadecanoyl-phosphatidate cytidylyltransferase | CTP + proton + 1,2-diisoheptadecanoyl-sn-glycerol 3-phosphate (15-methyl-hexadecanoyl, iso-C17) -> CDP-1,2-diisoheptadecanoylglycerol (15-methyl-hexadecanoyl, iso-C17) + Diphosphate | cytosol | 2.7.7.41 | E6A31_RS07860 or UKO_RS15950 | -
PGSAI17: isoheptadecanoyl-CDPdiacylglycerolsn-glycerol-3-phosphate 3-phosphatidyltransferase | CDP-1,2-diisoheptadecanoylglycerol (15-methyl-hexadecanoyl, iso-C17) + Glycerol 3-phosphate -> CMP + proton + Phosphatidylglycerophosphate (15-methyl-hexadecanoyl, iso-C17) | cytosol | 2.7.8.5 | UKO_RS13675 or UKO_RS14800 or pgsA | -
PGPPI17: isoheptadecanoyl-Phosphatidylglycerophosphate phosphohydrolase | Water + Phosphatidylglycerophosphate (15-methyl-hexadecanoyl, iso-C17) -> Phosphatidylglycerol (15-methyl-hexadecanoyl, iso-C17) + hydrogenphosphate | cytosol | 3.1.3.27 | E6A31_RS10080 | -
PSSAI17: isoheptadecanoyl-CDPdiacylglycerol-serine O-phosphatidyltransferase | CDP-1,2-diisoheptadecanoylglycerol (15-methyl-hexadecanoyl, iso-C17) + L-serine -> CMP + proton + Phosphatidylserine (15-methyl-hexadecanoyl, iso-C17) | cytosol | 2.7.8.8 | - | -
PSDI17: isoheptadecanoyl-phosphatidylserine decarboxylase | proton + Phosphatidylserine (15-methyl-hexadecanoyl, iso-C17) -> Carbon dioxide + Phosphatidylethanolamine (15-methyl-hexadecanoyl, iso-C17) | cytosol | 4.1.1.65 | - | -
PAI17P: isoheptadecanoyl-phosphatidic acid phosphatase | Water + 1,2-diisoheptadecanoyl-sn-glycerol 3-phosphate (15-methyl-hexadecanoyl, iso-C17) -> 1,2-Diisoheptadecanoyl-sn-glycerol + hydrogenphosphate | cytosol | 3.1.3.4 | - | -
IHDGK: isoheptadecanoyl-Diacylglycerol kinase | 1,2-Diisoheptadecanoyl-sn-glycerol + ATP -> ADP + proton + 1,2-diisoheptadecanoyl-sn-glycerol 3-phosphate (15-methyl-hexadecanoyl, iso-C17) | cytosol | 2.7.1.107 | E6A31_RS11590 or UKO_RS07870 or E6A31_RS04595 or E6A31_RS07520 or E6A31_RS02605 or E6A31_RS07250 or WP_010782558.1 | -
G3PCT: glycerol-3-phosphate cytidylyltransferase | CTP + Glycerol 3-phosphate + proton -> CDPglycerol + Diphosphate | cytosol | 2.7.7.39 | UKO_RS05485 or WP_002298530.1 | -
G3PD1: Glycerol-3-Phosphate Dehydrogenase (NAD) | Glycerol 3-phosphate + Nicotinamide adenine dinucleotide <-> Dihydroxyacetone phosphate + proton + Nicotinamide adenine dinucleotide - reduced | cytosol | 1.1.1.94 | (UKO_RS09180 or UKO_RS08050) or (UKO_RS09180 or UKO_RS08050) | -
ALKP: Alkaline Phosphatase | Dihydroxyacetone phosphate + Water -> glycerone + hydrogenphosphate | cytosol | 3.1.3.1 | WP_002303943.1 or E6A31_RS02715 | -
G3PD2: glycerol-3-phosphate dehydrogenase (NADP) | Glycerol 3-phosphate + Nicotinamide adenine dinucleotide phosphate -> Dihydroxyacetone phosphate + proton + Nicotinamide adenine dinucleotide phosphate - reduced | cytosol | 1.1.1.94 | (UKO_RS09180 or UKO_RS08050) or (UKO_RS09180 or UKO_RS08050) | -
G3PD5: glycerol-3-phosphate dehydrogenase (ubiquinone-8) | Glycerol 3-phosphate + Ubiquinone-8 -> Dihydroxyacetone phosphate + Ubiquinol-8 | cytosol | 1.1.99.5 | WP_002348955.1 or E6A31_RS10220 | -
G3PD8: glycerol 3 phosphate dehydrogenase FAD | Flavin adenine dinucleotide oxidized + Glycerol 3-phosphate -> Dihydroxyacetone phosphate + Flavin adenine dinucleotide reduced | cytosol | 1.1.5.3 | WP_002348955.1 or E6A31_RS10220 | -
G3PO: glycerol 3 phosphate oxidase | Glycerol 3-phosphate + O2 -> Dihydroxyacetone phosphate + Hydrogen peroxide | cytosol | 1.1.3.21 | UKO_RS14785 or WP_002294666.1 | -
GPDGPH: Glycerophosphodiester glycerophosphohydrolase | Glycerophosphodiester + Water <-> Glycerol 3-phosphate + proton + alcohol | cytosol | - | E6A31_RS09585 | -
ALAAH: N-Acyl-L-amino-acid amidohydrolase | N-Acyl-L-amino acid + Water <-> R total + proton + L-2-Amino acid | cytosol | - | WP_002295137.1 | -
APAT: apolipoprotein N acyl transferase | Acetyl-CoA + Water + 2,3,4,5-Tetrahydrodipicolinate <-> N Acetyl L 2 amino 6 oxopimelate + Coenzyme A | cytosol | 2.3.1.- | 1158651.3.2142.peg | -
CTPF6PT: CTP:D-fructose-6-phosphate 1-phosphotransferase | CTP + D-Fructose 6-phosphate <-> CDP + D-Fructose 1,6-bisphosphate + proton | cytosol | - | UKO_RS15165 or UKO_RS06815 or UKO_RS14050 or E6A31_RS02690 | -
DAGK120: diacylglycerol kinase (n-C12:0) | 1,2-Diacyl-sn-glycerol (didodecanoyl, n-C12:0) + ATP -> ADP + proton + 1,2-didodecanoyl-sn-glycerol 3-phosphate | cytosol | 2.7.1.107 | E6A31_RS04595 or E6A31_RS07520 or UKO_RS07870 or E6A31_RS11590 or E6A31_RS07250 or WP_010782558.1 or E6A31_RS02605 | -
DAGK140: diacylglycerol kinase (n-C14:0) | 1,2-Diacyl-sn-glycerol (ditetradecanoyl, n-C14:0) + ATP -> ADP + proton + 1,2-ditetradecanoyl-sn-glycerol 3-phosphate | cytosol | 2.7.1.107 | E6A31_RS11590 or E6A31_RS04595 or E6A31_RS07520 or UKO_RS07870 or E6A31_RS02605 or E6A31_RS07250 or WP_010782558.1 | -
DAGK141: diacylglycerol kinase (n-C14:1) | 1,2-Diacyl-sn-glycerol (ditetradec-7-enoyl, n-C14:1) + ATP -> ADP + proton + 1,2-ditetradec-7-enoyl-sn-glycerol 3-phosphate | cytosol | 2.7.1.107 | E6A31_RS07250 or WP_010782558.1 or E6A31_RS02605 or E6A31_RS07520 or E6A31_RS04595 or UKO_RS07870 or E6A31_RS11590 | -
DAGK160: diacylglycerol kinase (n-C16:0) | 1,2-Diacyl-sn-glycerol (dihexadecanoyl, n-C16:0) + ATP -> ADP + proton + 1,2-dihexadecanoyl-sn-glycerol 3-phosphate | cytosol | 2.7.1.107 | E6A31_RS11590 or UKO_RS07870 or E6A31_RS04595 or E6A31_RS07520 or E6A31_RS02605 or WP_010782558.1 or E6A31_RS07250 | -
DAGK161: diacylglycerol kinase (n-C16:1) | 1,2-Diacyl-sn-glycerol (dihexadec-9-enoyl, n-C16:1) + ATP -> ADP + proton + 1,2-dihexadec-9-enoyl-sn-glycerol 3-phosphate | cytosol | 2.7.1.107 | E6A31_RS02605 or WP_010782558.1 or E6A31_RS07250 or E6A31_RS11590 or E6A31_RS04595 or E6A31_RS07520 or UKO_RS07870 | -
DAGK180: diacylglycerol kinase (n-C18:0) | 1,2-Diacyl-sn-glycerol (dioctadecanoyl, n-C18:0) + ATP -> ADP + proton + 1,2-dioctadecanoyl-sn-glycerol 3-phosphate | cytosol | 2.7.1.107 | E6A31_RS11590 or E6A31_RS04595 or E6A31_RS07520 or UKO_RS07870 or E6A31_RS02605 or WP_010782558.1 or E6A31_RS07250 | -
DAGK181: diacylglycerol kinase (n-C18:1) | 1,2-Diacyl-sn-glycerol (dioctadec-11-enoyl, n-C18:1) + ATP -> ADP + proton + 1,2-dioctadec-11-enoyl-sn-glycerol 3-phosphate | cytosol | 2.7.1.107 | UKO_RS07870 or E6A31_RS04595 or E6A31_RS07520 or E6A31_RS11590 or E6A31_RS07250 or WP_010782558.1 or E6A31_RS02605 | -
EPCTX: Ethanolamine-Phosphate Cytidylyltransferase | (2-Aminoethyl)phosphonate + CTP + proton -> CMP-2-aminoethylphosphonate + Diphosphate | cytosol | 2.7.7.14 | UKO_RS05225 | -
GCPGPH: Glycerol 1,2-cyclic phosphate 2-glycerophosphohydrolase | Glycerol 1,2-cyclic phosphate + Water <-> DL-Glyceryl 1-phosphate | cytosol | - | E6A31_RS09585 | -
GPDDA1: Glycerophosphodiester Phosphodiesterase (Glycerophosphocholine) | sn-Glycero-3-phosphocholine + Water -> Choline + Glycerol 3-phosphate + proton | cytosol | 3.1.4.2, 3.1.4.46 | (WP_002287775.1 or UKO_RS08725 or UKO_RS15700) or E6A31_RS09585 | -
CHOLDH: Choline dehydrogenase (NADP) | Choline + Nicotinamide adenine dinucleotide phosphate <-> betaine aldehyde + proton + Nicotinamide adenine dinucleotide phosphate - reduced | cytosol | - | E6A31_RS02965 or E6A31_RS13330 or WP_002303106.1 or UKO_RS09370 or E6A31_RS07065 or UKO_RS13960 or WP_002287572.1 or E6A31_RS00955 | -
CHOLK: Choline Kinase | ATP + Choline -> ADP + choline phosphate(1-) + proton | cytosol | 2.7.1.32 | mvk or UKO_RS14045 | -
GPDDA2: Glycerophosphodiester phosphodiesterase (Glycerophosphoethanolamine) | sn-Glycero-3-phosphoethanolamine + Water -> Ethanolamine + Glycerol 3-phosphate + proton | cytosol | 3.1.4.46 | (UKO_RS08725 or WP_002287775.1 or UKO_RS15700) or E6A31_RS09585 | -
GPDDA4: Glycerophosphodiester phosphodiesterase (Glycerophosphoglycerol) | Glycerophosphoglycerol + Water -> Glycerol 3-phosphate + Glycerol + proton | cytosol | 3.1.4.46 | WP_002287775.1 or UKO_RS08725 or UKO_RS15700 | -
IAPDGK: anteisopentadecanoyl-Diacylglycerol kinase | 1,2-Dianteisopentadecanoyl-sn-glycerol + ATP -> ADP + proton + 1,2-dianteisopentadecanoyl-sn-glycerol 3-phosphate (12-methyl-tetradecanoyl, anteiso-C15) | cytosol | 2.7.1.107 | WP_010782558.1 or E6A31_RS07250 or E6A31_RS02605 or UKO_RS07870 or E6A31_RS04595 or E6A31_RS07520 or E6A31_RS11590 | -
IHXDGK: isohexadecanoyl-Diacylglycerol kinase | 1,2-Diisohexadecanoyl-sn-glycerol + ATP -> ADP + proton + 1,2-diisohexadecanoyl-sn-glycerol 3-phosphate (14-methyl-pentadecanoyl, iso-C16) | cytosol | 2.7.1.107 | E6A31_RS11590 or UKO_RS07870 or E6A31_RS04595 or E6A31_RS07520 or E6A31_RS02605 or E6A31_RS07250 or WP_010782558.1 | -
IPDGK: isopentadecanoyl-Diacylglycerol kinase | 1,2-Diisopentadecanoyl-sn-glycerol + ATP -> ADP + proton + 1,2-diisopentadecanoyl-sn-glycerol 3-phosphate (13-methyl-tetradecanoyl, iso-C15) | cytosol | 2.7.1.107 | UKO_RS07870 or E6A31_RS04595 or E6A31_RS07520 or E6A31_RS11590 or WP_010782558.1 or E6A31_RS07250 or E6A31_RS02605 | -
ITDGK: isotetradecanoyl-Diacylglycerol kinase | 1,2-Diisotetradecanoyl-sn-glycerol + ATP -> ADP + proton + 1,2-diisotetradecanoyl-sn-glycerol 3-phosphate (12-methyl-tridecanoyl, iso-C14) | cytosol | 2.7.1.107 | E6A31_RS11590 or E6A31_RS04595 or E6A31_RS07520 or UKO_RS07870 or E6A31_RS02605 or E6A31_RS07250 or WP_010782558.1 | -
LPCHOL23AM: Lysolecithin 2,3-acylmutase | 2-Acyl-Sn-Glycero-3-Phosphocholine <-> lysophosphatidylcholine | cytosol | - | UKO_RS16210 or glmM | -
PETHCT: Phosphoethanolamine Cytidyltransferase | CTP + O-phosphonatoethanaminium(1-) + proton -> CDP-ethanolamine(1-) + Diphosphate | cytosol | 2.7.7.14 | UKO_RS05225 | -
AGLPET: Alkyl Acylglycerol Phosphoethanolamine Transferase | 1-alkyl 2-acylglycerol + CDP-ethanolamine(1-) + proton -> 1-alkyl 2-acylglycerol 3-phosphoethanolamine + CMP + Water | cytosol | - | mraY or UKO_RS06030 | -

Genes: UKO_RS14615, UKO_RS05280, fabD, E6A31_RS11725, UKO_RS10100, mraY, UKO_RS06030, WP_002295137.1, WP_002303943.1, E6A31_RS02715, 1158651.3.2142.peg, E6A31_RS02965, E6A31_RS13330, WP_002303106.1, UKO_RS09370, E6A31_RS07065, UKO_RS13960, WP_002287572.1, E6A31_RS00955, mvk, UKO_RS14045, UKO_RS08120, UKO_RS18915, UKO_RS15165, UKO_RS06815, UKO_RS14050, E6A31_RS02690, E6A31_RS04595, E6A31_RS07520, UKO_RS07870, E6A31_RS11590, E6A31_RS07250, WP_010782558.1, E6A31_RS02605, UKO_RS15950, E6A31_RS07860, UKO_RS05225, plsY, UKO_RS04545, UKO_RS18560, UKO_RS05485, WP_002298530.1, UKO_RS09180, UKO_RS08050, WP_002348955.1, E6A31_RS10220, UKO_RS14785, WP_002294666.1, E6A31_RS09585, E6A31_RS10395, UKO_RS16745, UKO_RS09330, UKO_RS16740, UKO_RS14780, WP_002294668.1, WP_002287775.1, UKO_RS08725, UKO_RS15700, UKO_RS16210, glmM, E6A31_RS10080, pgsA, UKO_RS13675, UKO_RS14800